Aphid Buchnera Hamiltonella multi-compartment model (na423/Aphid_symbiosis): Unassigned
Organism: an organism or community that the file does not name
14 reactions and 13 genes.

reaction | equation | compartment | EC | gene rule | PMID
APBCBUC_HCO3E | CO2 + H2O <=> H+ + Bicarbonate | buchnera | 4.2.1.1 | - | -
APBCBUC_FRDOr | Reduced ferredoxin + H+ + NADP+ <=> Oxidized ferredoxin + NADPH | buchnera | 1.18.1.2 | BU581 | -
APBCBUC_THIORDXi | Hydrogen peroxide + Reduced thioredoxin => 2 H2O + Oxidized thioredoxin | buchnera | 1.11.1.16 | BU597 | -
APBCBUC_SPODM | 2 H+ + 2 Superoxide anion => Hydrogen peroxide + O2 | buchnera | 1.15.1.1 | BU189 | -
APBCBUC_ATPM | ATP + H2O => ADP + H+ + Phosphate | buchnera | - | - | -
APBCAPI_HCO3E | CO2 + H2O <=> H+ + Bicarbonate | aphid | 4.2.1.1 | ACYPI008678 | -
APBCAPI_ATPM | ATP + H2O => ADP + H+ + Phosphate | aphid | - | - | -
HAMIHAM_METALA1c | H2O + L-methionyl-L-alanine <=> L-Alanine + L-Methionine | hamiltonella | 3.4.11.18, 3.4.11.1, 3.4.11.23 | PROKKA_00354 or PROKKA_00798 or PROKKA_00527 | -
HAMIHAM_HCO3E | CO2 + H2O <=> H+ + Bicarbonate | hamiltonella | 4.2.1.1 | PROKKA_00146 | -
HAMIHAM_FRDOr | Reduced ferredoxin + H+ + NADP+ <=> Oxidized ferredoxin + NADPH | hamiltonella | 1.18.1.2 | PROKKA_00624 | -
HAMIHAM_SPODM | 2 H+ + 2 Superoxide anion => Hydrogen peroxide + O2 | hamiltonella | 1.15.1.1 | PROKKA_00626 | -
HAMIHAM_ATPM | ATP + H2O => ADP + H+ + Phosphate | hamiltonella | - | - | -
HAMIHAM_THIORDXi | Hydrogen peroxide + Reduced thioredoxin => 2 H2O + Oxidized thioredoxin | hamiltonella | 1.11.1.15 | PROKKA_00444 and PROKKA_00433 | -
HAMIHAM_TRDOXOX | H2O + Peptide-L-methionine + Oxidized thioredoxin <=> Peptide-L-methionine (R)-S-oxide + Reduced thioredoxin | hamiltonella | 1.8.4.12 | PROKKA_01512 | -

Genes: BU581, BU597, BU189, ACYPI008678, PROKKA_00354, PROKKA_00798, PROKKA_00527, PROKKA_00146, PROKKA_00624, PROKKA_00626, PROKKA_00444, PROKKA_00433, PROKKA_01512